Glycolysis / Gluconeogenesis in Secundilactobacillus collinoides DSM 20515 = JCM 1123
Subsystem of Lactobacillus collinoides DSM 20515 = JCM 1123 (Tjmoutinho/Lactobacillus), a genome-scale metabolic model of Secundilactobacillus collinoides DSM 20515 = JCM 1123. It holds 20 reactions and 50 genes.
The model file names no subsystems; reactions are grouped by the subsystem or pathway that their identifiers have in BiGG, VMH, KEGG or MetaCyc, so a group may be only a fragment of its pathway.

reaction | equation | compartment | EC | gene rule | PMID
ITP:oxaloacetate carboxy-lyase (adding ITP; phosphoenolpyruvate-forming) | Oxaloacetate + ITP <=> CO2 + Phosphoenolpyruvate + IDP | cytosol | 4.1.1.32 | 1423733_._3_._peg_._59 or 1423733_._3_._peg_._60 | -
ATP:pyruvate 2-O-phosphotransferase | ATP + Pyruvate <=> ADP + Phosphoenolpyruvate + H+ | cytosol | 2.7.1.40 | 1423733_._3_._peg_._371 | -
2-phospho-D-glycerate hydro-lyase (phosphoenolpyruvate-forming) | 2-Phospho-D-glycerate <=> H2O + Phosphoenolpyruvate | cytosol | 4.2.1.11 | 1423733_._3_._peg_._2994 or 1423733_._3_._peg_._4765 | -
Salicin 6-phosphate glucohydrolase | H2O + Salicin-6P => beta-D-Glucose 6-phosphate + Saligenin | cytosol | 3.2.1.86 | (1423733_._3_._peg_._2022 or 1423733_._3_._peg_._2023 or 1423733_._3_._peg_._2024) or (1423733_._3_._peg_._2022 or 1423733_._3_._peg_._2023 or 1423733_._3_._peg_._2024) | -
beta-D-Glucose 6-phosphate ketol-isomerase | beta-D-Glucose 6-phosphate <=> D-fructose-6-phosphate | cytosol | 5.3.1.9 | 1423733_._3_._peg_._3737 or 1423733_._3_._peg_._3738 or 1423733_._3_._peg_._4754 or 1423733_._3_._peg_._4755 | -
ATP:beta-D-glucose 6-phosphotransferase | ATP + beta-D-Glucose <=> ADP + H+ + beta-D-Glucose 6-phosphate | cytosol | 2.7.1.1, 2.7.1.2 | 1423733_._3_._peg_._4606 | -
alpha-D-Glucose 6-phosphate ketol-isomerase | D-glucose-6-phosphate <=> beta-D-Glucose 6-phosphate | cytosol | 5.1.3.15, 5.3.1.9 | 1423733_._3_._peg_._3737 or 1423733_._3_._peg_._3738 or 1423733_._3_._peg_._4754 or 1423733_._3_._peg_._4755 | -
D-Glyceraldehyde-3-phosphate:NAD+ oxidoreductase(phosphorylating) | NAD + Phosphate + Glyceraldehyde3-phosphate <=> NADH + H+ + 1,3-Bisphospho-D-glycerate | cytosol | 1.2.1.12, 1.2.1.59 | 1423733_._3_._peg_._2990 or 1423733_._3_._peg_._4569 or 1423733_._3_._peg_._4570 | -
ATP:3-phospho-D-glycerate 1-phosphotransferase | ATP + 3-Phosphoglycerate <=> ADP + 1,3-Bisphospho-D-glycerate | cytosol | 2.7.2.3 | 1423733_._3_._peg_._2991 or 1423733_._3_._peg_._2992 | -
GTP:oxaloacetate carboxy-lyase (adding GTP;phosphoenolpyruvate-forming) | Oxaloacetate + GTP => CO2 + GDP + Phosphoenolpyruvate | cytosol | 4.1.1.32 | 1423733_._3_._peg_._59 or 1423733_._3_._peg_._60 | -
(S)-Lactate:NAD+ oxidoreductase | NAD + L-Lactate <=> NADH + Pyruvate + H+ | cytosol | 1.1.1.27 | (1423733_._3_._peg_._2457 or 1423733_._3_._peg_._3135 or 1423733_._3_._peg_._710 or 1423733_._3_._peg_._745 or 1423733_._3_._peg_._746) or (1423733_._3_._peg_._2457 or 1423733_._3_._peg_._3135 or 1423733_._3_._peg_._710 or 1423733_._3_._peg_._745 or 1423733_._3_._peg_._746) | -
pyruvate:thiamin diphosphate acetaldehydetransferase (decarboxylating) | Pyruvate + TPP + H+ => CO2 + 2-Hydroxyethyl-ThPP | cytosol | 1.2.4.1, 2.2.1.6, 4.1.1.1 | 1423733_._3_._peg_._501 or (1423733_._3_._peg_._2673 or 1423733_._3_._peg_._2674) or ((1423733_._3_._peg_._1959 or 1423733_._3_._peg_._1960) and 1423733_._3_._peg_._1962) | -
2-(alpha-Hydroxyethyl)thiamine diphosphate:lipoamide | Lipoamide + 2-Hydroxyethyl-ThPP <=> TPP + S-Acetyldihydrolipoamide | cytosol | 1.2.4.1 | (1423733_._3_._peg_._1959 or 1423733_._3_._peg_._1960) and 1423733_._3_._peg_._1962 | -
acetyl-CoA:enzyme N6-(dihydrolipoyl)lysine S-acetyltransferase | Acetyl-CoA + Dihydrolipoamide <=> CoA + S-Acetyldihydrolipoamide | cytosol | 2.3.1.12 | 1423733_._3_._peg_._1963 | -
D-glyceraldehyde-3-phosphate aldose-ketose-isomerase | Glyceraldehyde3-phosphate <=> Glycerone-phosphate | cytosol | 5.3.1.1 | 1423733_._3_._peg_._2993 | -
Arbutin 6-phosphate glucohydrolase | H2O + Arbutin-6P => Quinol + beta-D-Glucose 6-phosphate | cytosol | 3.2.1.86 | (1423733_._3_._peg_._2022 or 1423733_._3_._peg_._2023 or 1423733_._3_._peg_._2024) or (1423733_._3_._peg_._2022 or 1423733_._3_._peg_._2023 or 1423733_._3_._peg_._2024) | -
2-Phospho-D-glycerate 2,3-phosphomutase | 2-Phospho-D-glycerate <=> 3-Phosphoglycerate | cytosol | 5.4.2.1, 5.4.2.11, 5.4.2.12 | 1423733_._3_._peg_._1774 or 1423733_._3_._peg_._4509 | -
Ethanol:NAD+ oxidoreductase | NAD + Ethanol <=> NADH + H+ + Acetaldehyde | cytosol | 1.1.1.1, 1.1.1.71 | (1423733_._3_._peg_._309 or 1423733_._3_._peg_._310 or 1423733_._3_._peg_._3169 or 1423733_._3_._peg_._3209 or 1423733_._3_._peg_._3211 or 1423733_._3_._peg_._3261 or 1423733_._3_._peg_._3262 or 1423733_._3_._peg_._3423 or 1423733_._3_._peg_._4293 or 1423733_._3_._peg_._4294 or 1423733_._3_._peg_._454 or 1423733_._3_._peg_._700 or 1423733_._3_._peg_._895 or 1423733_._3_._peg_._896) or (1423733_._3_._peg_._309 or 1423733_._3_._peg_._310 or 1423733_._3_._peg_._3169 or 1423733_._3_._peg_._3209 or 1423733_._3_._peg_._3211 or 1423733_._3_._peg_._3261 or 1423733_._3_._peg_._3262 or 1423733_._3_._peg_._3423 or 1423733_._3_._peg_._4293 or 1423733_._3_._peg_._4294 or 1423733_._3_._peg_._454 or 1423733_._3_._peg_._700 or 1423733_._3_._peg_._895 or 1423733_._3_._peg_._896) | -
alpha-D-Glucose 1-phosphate 1,6-phosphomutase | Glucose-1-phosphate <=> D-glucose-6-phosphate | cytosol | 5.4.2.2, 5.4.2.5 | 1423733_._3_._peg_._1043 or 1423733_._3_._peg_._4260 | -
D-glucose 1-epimerase | D-Glucose <=> beta-D-Glucose | cytosol | 5.1.3.3 | 1423733_._3_._peg_._3517 | -